Pathway: Biosynthesis of cofactors - Tenacibaculum maritimum
KEGG pathway tmar01240
Organism: Tenacibaculum maritimum (Prokaryotes > Bacteria > Bacteroidota > Tenacibaculum)
Genes are placed on KEGG's reference pathway by orthology. The organism may not use every step.
Class: Pathway map

Heme biosynthesis, plants and bacteria, glutamate => heme (module M00121, complete in this genome):
1) L-Glutamate => L-Glutamyl-tRNA(Glu). tRNA(Glu) + L-Glutamate + ATP <=> L-Glutamyl-tRNA(Glu) + Diphosphate + AMP (R05578, EC 6.1.1.17). Catalysed by glutamyl-tRNA synthetase: gltX (MARIT_0019).
2) L-Glutamyl-tRNA(Glu) => (S)-4-Amino-5-oxopentanoate. L-Glutamyl-tRNA(Glu) + NADPH + H+ <=> (S)-4-Amino-5-oxopentanoate + tRNA(Glu) + NADP+ (R04109, EC 1.2.1.70). Catalysed by glutamyl-tRNA reductase: hemA (MARIT_2118).
3) (S)-4-Amino-5-oxopentanoate => 5-Aminolevulinate. 5-Aminolevulinate <=> (S)-4-Amino-5-oxopentanoate (R02272, EC 5.4.3.8). Catalysed by glutamate-1-semialdehyde 2,1-aminomutase: MARIT_1558, hemL (MARIT_2115).
4) 5-Aminolevulinate => Porphobilinogen. 2 5-Aminolevulinate <=> Porphobilinogen + 2 H2O (R00036, EC 4.2.1.24). Catalysed by porphobilinogen synthase: hemB (MARIT_2116).
5) Porphobilinogen => Hydroxymethylbilane. 4 Porphobilinogen + H2O <=> Hydroxymethylbilane + 4 Ammonia (R00084, EC 2.5.1.61). Catalysed by hydroxymethylbilane synthase: hemC (MARIT_2117).
6) Hydroxymethylbilane => Uroporphyrinogen III. Hydroxymethylbilane <=> Uroporphyrinogen III + H2O (R03165, EC 4.2.1.75). Catalysed by uroporphyrinogen-III synthase: hemD (MARIT_3017).
7) Uroporphyrinogen III => Coproporphyrinogen III. Uroporphyrinogen III <=> Coproporphyrinogen III + 4 CO2 (R03197, EC 4.1.1.37). Catalysed by uroporphyrinogen decarboxylase: hemE (MARIT_2114).
8) Coproporphyrinogen III => Protoporphyrinogen IX. Coproporphyrinogen III + Oxygen <=> Protoporphyrinogen IX + 2 CO2 + 2 H2O (R03220, EC 1.3.3.3). Catalysed by coproporphyrinogen III oxidase: hemF (MARIT_2111). Alternatively: Coproporphyrinogen III + 2 S-Adenosyl-L-methionine <=> Protoporphyrinogen IX + 2 CO2 + 2 L-Methionine + 2 5'-Deoxyadenosine (R06895, EC 1.3.98.3). Catalysed by oxygen-independent coproporphyrinogen III oxidase: hemN (MARIT_0569).
9) Protoporphyrinogen IX => Protoporphyrin. Protoporphyrinogen IX + 3 Acceptor <=> Protoporphyrin + 3 Reduced acceptor (R12605, EC 1.3.99.-). Catalysed by protoporphyrinogen IX oxidase: MARIT_2122.
10) Protoporphyrin => Heme. Protoporphyrin + Fe2+ <=> Heme + 2 H+ (R00310, EC 4.98.1.1). Catalysed by protoporphyrin/coproporphyrin ferrochelatase: hemH (MARIT_2121).

Pyrimidine ribonucleotide biosynthesis, UMP => UDP/UTP,CDP/CTP (module M00052, complete in this genome):
1) UMP <=> UDP. ATP + UMP <=> ADP + UDP (R00158, EC 2.7.4.22). Catalysed by uridylate kinase: pyrH (MARIT_0397).
2) UDP <=> UTP. ATP + UDP <=> ADP + UTP (R00156, EC 2.7.4.6). Catalysed by nucleoside-diphosphate kinase: ndk (MARIT_2199).
3) UTP => CTP. ATP + UTP + Ammonia <=> ADP + Orthophosphate + CTP (R00571, EC 6.3.4.2). Catalysed by CTP synthase: pyrG (MARIT_1902). Alternatively: ATP + UTP + L-Glutamine + H2O <=> ADP + Orthophosphate + CTP + L-Glutamate (R00573, EC 6.3.4.2). Catalysed by CTP synthase: pyrG.
4) CTP <=> CDP. ATP + CDP <=> ADP + CTP (R00570, EC 2.7.4.6). Catalysed by nucleoside-diphosphate kinase: ndk.

Coenzyme A biosynthesis, pantothenate => CoA (module M00120, complete in this genome):
1) Pantothenate => D-4'-Phosphopantothenate. ATP + Pantothenate <=> ADP + D-4'-Phosphopantothenate (R03018, EC 2.7.1.33). Catalysed by type III pantothenate kinase: coaX (MARIT_0774).
2) D-4'-Phosphopantothenate => (R)-4'-Phosphopantothenoyl-L-cysteine. CTP + D-4'-Phosphopantothenate + L-Cysteine <=> CMP + Diphosphate + (R)-4'-Phosphopantothenoyl-L-cysteine (R04231, EC 6.3.2.5). Catalysed by phosphopantothenoylcysteine decarboxylase / phosphopantothenate---cysteine ligase: coaBC (MARIT_1868).
3) (R)-4'-Phosphopantothenoyl-L-cysteine => Pantetheine 4'-phosphate. (R)-4'-Phosphopantothenoyl-L-cysteine <=> Pantetheine 4'-phosphate + CO2 (R03269, EC 4.1.1.36). Catalysed by phosphopantothenoylcysteine decarboxylase / phosphopantothenate---cysteine ligase: coaBC.
4) Pantetheine 4'-phosphate => Dephospho-CoA. ATP + Pantetheine 4'-phosphate <=> Diphosphate + Dephospho-CoA (R03035, EC 2.7.7.3). Catalysed by pantetheine-phosphate adenylyltransferase: coaD (MARIT_2088).
5) Dephospho-CoA => CoA. ATP + Dephospho-CoA <=> ADP + CoA (R00130, EC 2.7.1.24). Catalysed by dephospho-CoA kinase: coaE (MARIT_2285).

Biotin biosynthesis, pimeloyl-ACP/CoA => biotin (module M00123, complete in this genome):
1) Pimeloyl-[acyl-carrier protein] => 8-Amino-7-oxononanoate. Pimeloyl-[acyl-carrier protein] + L-Alanine <=> 8-Amino-7-oxononanoate + Acyl-carrier protein + CO2 (R10124, EC 2.3.1.47). Catalysed by 8-amino-7-oxononanoate synthase: MARIT_0017.
2) New starting compound: Pimeloyl-CoA => 8-Amino-7-oxononanoate. Pimeloyl-CoA + L-Alanine <=> 8-Amino-7-oxononanoate + CoA + CO2 (R03210, EC 2.3.1.47). Catalysed by 8-amino-7-oxononanoate synthase: MARIT_0017.
3) 8-Amino-7-oxononanoate => 7,8-Diaminononanoate. S-Adenosyl-L-methionine + 8-Amino-7-oxononanoate <=> S-Adenosyl-4-methylthio-2-oxobutanoate + 7,8-Diaminononanoate (R03231, EC 2.6.1.62). Catalysed by adenosylmethionine---8-amino-7-oxononanoate aminotransferase: MARIT_0015.
4) 7,8-Diaminononanoate => Dethiobiotin. ATP + 7,8-Diaminononanoate + CO2 <=> ADP + Orthophosphate + Dethiobiotin (R03182, EC 6.3.3.3). Catalysed by dethiobiotin synthetase: bioD (MARIT_0016).
5) Dethiobiotin => Biotin. Dethiobiotin + Sulfur donor + 2 S-Adenosyl-L-methionine + 2 e- + 2 H+ <=> Biotin + 2 L-Methionine + 2 5'-Deoxyadenosine (R01078, EC 2.8.1.6). Catalysed by biotin synthase: bioB (MARIT_3059).

Adenine ribonucleotide biosynthesis, IMP => ADP,ATP (module M00049, complete in this genome):
1) IMP => N6-(1,2-Dicarboxyethyl)-AMP. GTP + IMP + L-Aspartate <=> GDP + Orthophosphate + N6-(1,2-Dicarboxyethyl)-AMP (R01135, EC 6.3.4.4). Catalysed by adenylosuccinate synthase: purA (MARIT_1836).
2) N6-(1,2-Dicarboxyethyl)-AMP => AMP. N6-(1,2-Dicarboxyethyl)-AMP <=> Fumarate + AMP (R01083, EC 4.3.2.2). Catalysed by adenylosuccinate lyase: purB (MARIT_1828).
3) AMP => ADP. ATP + AMP <=> 2 ADP (R00127, EC 2.7.4.3). Catalysed by adenylate kinase: adk (MARIT_1829), adk_hprT (MARIT_2573).
4) ADP => ATP. ATP + NDP <=> ADP + Nucleoside triphosphate (R00331, EC 2.7.4.6). Catalysed by nucleoside-diphosphate kinase: ndk.

C1-unit interconversion, prokaryotes (module M00140, complete in this genome):
1) Tetrahydrofolate => 5,10-Methylenetetrahydrofolate. 5,10-Methylenetetrahydrofolate + Glycine + H2O <=> Tetrahydrofolate + L-Serine (R00945, EC 2.1.2.1). Catalysed by glycine hydroxymethyltransferase: glyA (MARIT_1576).
2) 5,10-Methylenetetrahydrofolate <=> 5,10-Methenyltetrahydrofolate. 5,10-Methylenetetrahydrofolate + NADP+ <=> 5,10-Methenyltetrahydrofolate + NADPH (R01220, EC 1.5.1.5). Catalysed by methylenetetrahydrofolate dehydrogenase (NADP+) / methenyltetrahydrofolate cyclohydrolase: folD (MARIT_1323).
3) 5,10-Methenyltetrahydrofolate <=> 10-Formyltetrahydrofolate. 5,10-Methenyltetrahydrofolate + H2O <=> 10-Formyltetrahydrofolate + H+ (R01655, EC 3.5.4.9). Catalysed by methylenetetrahydrofolate dehydrogenase (NADP+) / methenyltetrahydrofolate cyclohydrolase: folD.
4) 10-Formyltetrahydrofolate => Tetrahydrofolate. Tetrahydrofolate + Formate + ATP <=> ADP + Orthophosphate + 10-Formyltetrahydrofolate (R00943, EC 6.3.4.3). Catalysed by formate--tetrahydrofolate ligase: fhs (MARIT_2571).

Lipoic acid biosynthesis, plants and bacteria, octanoyl-ACP => dihydrolipoyl-E2/H (module M00881, complete in this genome):
1) Octanoyl-[acp] => [Lipoyl-carrier protein E2]-N6-octanoyl-L-lysine. Octanoyl-[acp] + Lipoyl-carrier protein E2 <=> [Lipoyl-carrier protein E2]-N6-octanoyl-L-lysine + Acyl-carrier protein (R12427, EC 2.3.1.181). Catalysed by lipoyl(octanoyl) transferase: lipB (MARIT_2637).
2) [Lipoyl-carrier protein E2]-N6-octanoyl-L-lysine => Enzyme N6-(dihydrolipoyl)lysine. [Lipoyl-carrier protein E2]-N6-octanoyl-L-lysine + [Fe-S] cluster scaffold protein carrying a [4Fe-4S]2+ cluster + 2 S-Adenosyl-L-methionine + 2 Reduced [2Fe-2S] ferredoxin + 8 H+ <=> Enzyme N6-(dihydrolipoyl)lysine + [Fe-S] cluster scaffold protein + 2 Hydrogen sulfide + 4 Fe2+ + 2 L-Methionine + 2 5'-Deoxyadenosine + 2 Oxidized [2Fe-2S] ferredoxin (R12423, EC 2.8.1.8). Catalysed by lipoyl synthase: lipA (MARIT_1682).
3) From the substrate of step 1: Octanoyl-[acp] => [Glycine cleavage system H]-N6-octanoyl-L-lysine. Octanoyl-[acp] + Glycine cleavage system H <=> [Glycine cleavage system H]-N6-octanoyl-L-lysine + Acyl-carrier protein (R12428, EC 2.3.1.181). Catalysed by lipoyl(octanoyl) transferase: lipB.
4) [Glycine cleavage system H]-N6-octanoyl-L-lysine => Dihydrolipoylprotein. [Glycine cleavage system H]-N6-octanoyl-L-lysine + [Fe-S] cluster scaffold protein carrying a [4Fe-4S]2+ cluster + 2 S-Adenosyl-L-methionine + 2 Reduced [2Fe-2S] ferredoxin + 8 H+ <=> Dihydrolipoylprotein + [Fe-S] cluster scaffold protein + 2 Hydrogen sulfide + 4 Fe2+ + 2 L-Methionine + 2 5'-Deoxyadenosine + 2 Oxidized [2Fe-2S] ferredoxin (R12424, EC 2.8.1.8). Catalysed by lipoyl synthase: lipA.

Riboflavin biosynthesis, plants and bacteria, GTP => riboflavin/FMN/FAD (module M00125, partly present):
1) GTP => 2,5-Diamino-6-(5-phospho-D-ribosylamino)pyrimidin-4(3H)-one. GTP + 4 H2O <=> Formate + 2,5-Diamino-6-(5-phospho-D-ribosylamino)pyrimidin-4(3H)-one + 2 Orthophosphate (R00425, EC 3.5.4.25). Catalysed by 3,4-dihydroxy 2-butanone 4-phosphate synthase / GTP cyclohydrolase II: ribBA (MARIT_1275).
2) 2,5-Diamino-6-(5-phospho-D-ribosylamino)pyrimidin-4(3H)-one => 5-Amino-6-(5'-phosphoribosylamino)uracil. 2,5-Diamino-6-(5-phospho-D-ribosylamino)pyrimidin-4(3H)-one + H2O <=> 5-Amino-6-(5'-phosphoribosylamino)uracil + Ammonia (R03459, EC 3.5.4.26). Catalysed by diaminohydroxyphosphoribosylaminopyrimidine deaminase / 5-amino-6-(5-phosphoribosylamino)uracil reductase: ribD (MARIT_1619).
3) 5-Amino-6-(5'-phosphoribosylamino)uracil => 5-Amino-6-(5'-phospho-D-ribitylamino)uracil. 5-Amino-6-(5'-phospho-D-ribitylamino)uracil + NADP+ <=> 5-Amino-6-(5'-phosphoribosylamino)uracil + NADPH + H+ (R03458, EC 1.1.1.193). Catalysed by diaminohydroxyphosphoribosylaminopyrimidine deaminase / 5-amino-6-(5-phosphoribosylamino)uracil reductase: ribD.
4) 5-Amino-6-(5'-phospho-D-ribitylamino)uracil => 5-Amino-6-(1-D-ribitylamino)uracil. Reaction R07280. No gene is listed for this step.
5) New starting compound: D-Ribulose 5-phosphate => L-3,4-Dihydroxybutan-2-one 4-phosphate. D-Ribulose 5-phosphate <=> L-3,4-Dihydroxybutan-2-one 4-phosphate + Formate (R07281, EC 4.1.99.12). Catalysed by 3,4-dihydroxy 2-butanone 4-phosphate synthase / GTP cyclohydrolase II: ribBA.
6) 5-Amino-6-(1-D-ribitylamino)uracil + L-3,4-Dihydroxybutan-2-one 4-phosphate => 6,7-Dimethyl-8-(D-ribityl)lumazine. 5-Amino-6-(1-D-ribitylamino)uracil + L-3,4-Dihydroxybutan-2-one 4-phosphate <=> 6,7-Dimethyl-8-(D-ribityl)lumazine + 2 H2O + Orthophosphate (R04457, EC 2.5.1.78). Catalysed by 6,7-dimethyl-8-ribityllumazine synthase: ribH (MARIT_2205).
7) 6,7-Dimethyl-8-(D-ribityl)lumazine => Riboflavin. 2 6,7-Dimethyl-8-(D-ribityl)lumazine <=> Riboflavin + 5-Amino-6-(1-D-ribitylamino)uracil (R00066, EC 2.5.1.9). Catalysed by riboflavin synthase: ribE (MARIT_0316).
8) Riboflavin => FMN. ATP + Riboflavin <=> ADP + FMN (R00549, EC 2.7.1.26). Catalysed by riboflavin kinase / FMN adenylyltransferase: ribF (MARIT_0215).
9) FMN => FAD. ATP + FMN <=> Diphosphate + FAD (R00161, EC 2.7.7.2). Catalysed by riboflavin kinase / FMN adenylyltransferase: ribF.

Menaquinone biosynthesis, chorismate (+ polyprenyl-PP) => menaquinol (module M00116, partly present):
1) Chorismate <=> Isochorismate. Reaction R01717. No gene is listed for this step.
2) Isochorismate => 2-Succinyl-5-enolpyruvyl-6-hydroxy-3-cyclohexene-1-carboxylate. Isochorismate + 2-Oxoglutarate <=> 2-Succinyl-5-enolpyruvyl-6-hydroxy-3-cyclohexene-1-carboxylate + CO2 (R08165, EC 2.2.1.9). Catalysed by 2-succinyl-5-enolpyruvyl-6-hydroxy-3-cyclohexene-1-carboxylate synthase: menD (MARIT_2320).
3) 2-Succinyl-5-enolpyruvyl-6-hydroxy-3-cyclohexene-1-carboxylate => (1R,6R)-6-Hydroxy-2-succinylcyclohexa-2,4-diene-1-carboxylate. Reaction R08166. No gene is listed for this step.
4) (1R,6R)-6-Hydroxy-2-succinylcyclohexa-2,4-diene-1-carboxylate => 2-Succinylbenzoate. 2-Succinylbenzoate + H2O <=> (1R,6R)-6-Hydroxy-2-succinylcyclohexa-2,4-diene-1-carboxylate (R04031, EC 4.2.1.113). Catalysed by o-succinylbenzoate synthase: MARIT_1253.
5) 2-Succinylbenzoate => 2-Succinylbenzoyl-CoA. ATP + 2-Succinylbenzoate + CoA <=> AMP + Diphosphate + 2-Succinylbenzoyl-CoA (R04030, EC 6.2.1.26). Catalysed by o-succinylbenzoate---CoA ligase: MARIT_1267.
6) 2-Succinylbenzoyl-CoA => 1,4-Dihydroxy-2-naphthoyl-CoA. 2-Succinylbenzoyl-CoA <=> 1,4-Dihydroxy-2-naphthoyl-CoA + H2O (R07263, EC 4.1.3.36). Catalysed by naphthoate synthase: menB (MARIT_2317).
7) 1,4-Dihydroxy-2-naphthoyl-CoA => 1,4-Dihydroxy-2-naphthoate. 1,4-Dihydroxy-2-naphthoyl-CoA + H2O <=> 1,4-Dihydroxy-2-naphthoate + CoA (R07262, EC 3.1.2.28). Catalysed by 1,4-dihydroxy-2-naphthoyl-CoA hydrolase: ydil (MARIT_2274).
8) 1,4-Dihydroxy-2-naphthoate + all-trans-Polyprenyl diphosphate => Demethylmenaquinol. all-trans-Polyprenyl diphosphate + 1,4-Dihydroxy-2-naphthoate <=> Demethylmenaquinol + Diphosphate + CO2 (R10757, EC 2.5.1.74). Catalysed by 1,4-dihydroxy-2-naphthoate polyprenyltransferase: menA (MARIT_1251).
9) Demethylmenaquinol => Menaquinol. Demethylmenaquinol + S-Adenosyl-L-methionine <=> Menaquinol + S-Adenosyl-L-homocysteine (R09736, EC 2.1.1.163). Catalysed by demethylmenaquinone methyltransferase / 2-methoxy-6-polyprenyl-1,4-benzoquinol methylase: ubiE (MARIT_0580).

Siroheme biosynthesis, glutamyl-tRNA => siroheme (module M00846, partly present):
1) L-Glutamyl-tRNA(Glu) => (S)-4-Amino-5-oxopentanoate. Reaction R04109 (hemA), as in step 2 of module M00121.
2) (S)-4-Amino-5-oxopentanoate => 5-Aminolevulinate. Reaction R02272 (MARIT_1558, hemL), as in step 3 of module M00121.
3) 5-Aminolevulinate => Porphobilinogen. Reaction R00036 (hemB), as in step 4 of module M00121.
4) Porphobilinogen => Hydroxymethylbilane. Reaction R00084 (hemC), as in step 5 of module M00121.
5) Hydroxymethylbilane => Uroporphyrinogen III. Reaction R03165 (hemD), as in step 6 of module M00121.
6) Uroporphyrinogen III => Precorrin 2. 2 S-Adenosyl-L-methionine + Uroporphyrinogen III <=> 2 S-Adenosyl-L-homocysteine + Precorrin 2 (R03194, EC 2.1.1.107). Catalysed by uroporphyrin-III C-methyltransferase: cobA (MARIT_2610).
7) Precorrin 2 => Sirohydrochlorin. Precorrin 2 + NAD+ <=> Sirohydrochlorin + NADH + H+ (R03947, EC 1.3.1.76). Catalysed by precorrin-2 dehydrogenase: sirC (MARIT_2611).
8) Sirohydrochlorin => Siroheme. Reaction R02864. No gene is listed for this step.

Tetrahydrofolate biosynthesis, mediated by ribA and trpF, GTP => THF (module M00840, partly present):
1) GTP => 2,5-Diamino-6-(5-phospho-D-ribosylamino)pyrimidin-4(3H)-one. Reaction R00425 (ribBA), as in step 1 of module M00125.
2) 2,5-Diamino-6-(5-phospho-D-ribosylamino)pyrimidin-4(3H)-one => Dihydroneopterin phosphate. Reaction R11072. No gene is listed for this step.
3) Dihydroneopterin phosphate => 7,8-Dihydroneopterin. Reaction R04621. No gene is listed for this step.
4) 7,8-Dihydroneopterin => 6-(Hydroxymethyl)-7,8-dihydropterin. 7,8-Dihydroneopterin <=> Glycolaldehyde + 6-(Hydroxymethyl)-7,8-dihydropterin (R03504, EC 4.1.2.25). Catalysed by 7,8-dihydroneopterin aldolase/epimerase/oxygenase: folB (MARIT_0201).
5) 6-(Hydroxymethyl)-7,8-dihydropterin => 6-Hydroxymethyl-7,8-dihydropterin diphosphate. Reaction R03503. No gene is listed for this step.
6) From the product of step 4: 6-(Hydroxymethyl)-7,8-dihydropterin => Dihydropteroate. 6-(Hydroxymethyl)-7,8-dihydropterin + 4-Aminobenzoate <=> Dihydropteroate + H2O (R03066, EC 2.5.1.15). Catalysed by dihydropteroate synthase: folP (MARIT_0727).
7) From the product of step 5: 6-Hydroxymethyl-7,8-dihydropterin diphosphate => Dihydropteroate. 6-Hydroxymethyl-7,8-dihydropterin diphosphate + 4-Aminobenzoate <=> Diphosphate + Dihydropteroate (R03067, EC 2.5.1.15). Catalysed by dihydropteroate synthase: folP.
8) Dihydropteroate => Dihydrofolate. ATP + Dihydropteroate + L-Glutamate <=> ADP + Orthophosphate + Dihydrofolate (R02237, EC 6.3.2.12, 6.3.2.17). Catalysed by dihydrofolate synthase / folylpolyglutamate synthase: folC (MARIT_2539).
9) Dihydrofolate <=> Tetrahydrofolate. Tetrahydrofolate + NAD+ <=> Dihydrofolate + NADH + H+ (R00936, EC 1.5.1.3). Catalysed by dihydrofolate reductase: dfrA (MARIT_2867). Alternatively: Tetrahydrofolate + NADP+ <=> Dihydrofolate + NADPH + H+ (R00939, EC 1.5.1.3). Catalysed by dihydrofolate reductase: dfrA.

NAD biosynthesis, tryptophan => quinolinate => NAD (module M00912, partly present):
1) L-Tryptophan => L-Formylkynurenine. L-Tryptophan + Oxygen <=> L-Formylkynurenine (R00678, EC 1.13.11.11). Catalysed by tryptophan 2,3-dioxygenase: kynA (MARIT_0188).
2) L-Formylkynurenine => L-Kynurenine. Reaction R01959. No gene is listed for this step.
3) L-Kynurenine => 3-Hydroxy-L-kynurenine. L-Kynurenine + Oxygen + NADPH + H+ <=> 3-Hydroxy-L-kynurenine + NADP+ + H2O (R01960, EC 1.14.13.9). Catalysed by kynurenine 3-monooxygenase: kmo (MARIT_1042).
4) 3-Hydroxy-L-kynurenine => 3-Hydroxyanthranilate. 3-Hydroxy-L-kynurenine + H2O <=> 3-Hydroxyanthranilate + L-Alanine (R02668, EC 3.7.1.3). Catalysed by kynureninase: kynU (MARIT_1041).
5) 3-Hydroxyanthranilate => 2-Amino-3-carboxymuconate semialdehyde. 3-Hydroxyanthranilate + Oxygen <=> 2-Amino-3-carboxymuconate semialdehyde (R02665, EC 1.13.11.6). Catalysed by 3-hydroxyanthranilate 3,4-dioxygenase: nbaC (MARIT_1049).
6) 2-Amino-3-carboxymuconate semialdehyde => Quinolinate. Quinolinate + H2O <=> 2-Amino-3-carboxymuconate semialdehyde (R04293). Non-enzymatic.
7) Quinolinate => Nicotinate D-ribonucleotide. Nicotinate D-ribonucleotide + Diphosphate + CO2 <=> Quinolinate + 5-Phospho-alpha-D-ribose 1-diphosphate (R03348, EC 2.4.2.19). Catalysed by nicotinate-nucleotide pyrophosphorylase (carboxylating): nadC (MARIT_2226).
8) Nicotinate D-ribonucleotide => Deamino-NAD+. ATP + Nicotinate D-ribonucleotide <=> Diphosphate + Deamino-NAD+ (R03005, EC 2.7.7.18). Catalysed by nicotinate-nucleotide adenylyltransferase: nadD (MARIT_3040).
9) Deamino-NAD+ => NAD+. ATP + Deamino-NAD+ + Ammonia <=> AMP + Diphosphate + NAD+ (R00189, EC 6.3.1.5). Catalysed by NAD+ synthase: nadE (MARIT_2650).

Thiamine biosynthesis, prokaryotes, AIR (+ DXP/tyrosine) => TMP/TPP (module M00127, partly present):
1) Sulfur-carrier protein => Adenylyl-[sulfur-carrier protein]. Reaction R07459. No gene is listed for this step.
2) Adenylyl-[sulfur-carrier protein] => Thiocarboxy-[sulfur-carrier protein]. Reaction R07461. No gene is listed for this step.
3) New starting compound: L-Tyrosine => Iminoglycine. L-Tyrosine + S-Adenosyl-L-methionine + Reduced acceptor <=> Iminoglycine + 4-Cresol + 5'-Deoxyadenosine + L-Methionine + Acceptor (R10246, EC 4.1.99.19). Catalysed by 2-iminoacetate synthase: thiH (MARIT_1642).
4) 1-Deoxy-D-xylulose 5-phosphate + Iminoglycine + Thiocarboxy-[sulfur-carrier protein] => 2-[(2R,5Z)-2-Carboxy-4-methylthiazol-5(2H)-ylidene]ethyl phosphate. 1-Deoxy-D-xylulose 5-phosphate + Iminoglycine + Thiocarboxy-[sulfur-carrier protein] <=> 2-[(2R,5Z)-2-Carboxy-4-methylthiazol-5(2H)-ylidene]ethyl phosphate + Sulfur-carrier protein + 2 H2O (R10247, EC 2.8.1.10). Catalysed by thiazole synthase: thiG (MARIT_1643).
5) 2-[(2R,5Z)-2-Carboxy-4-methylthiazol-5(2H)-ylidene]ethyl phosphate => 2-(2-Carboxy-4-methylthiazol-5-yl)ethyl phosphate. Reaction R09977. No gene is listed for this step.
6) New starting compound: Aminoimidazole ribotide => 4-Amino-2-methyl-5-(phosphooxymethyl)pyrimidine. Aminoimidazole ribotide + S-Adenosyl-L-methionine <=> 4-Amino-2-methyl-5-(phosphooxymethyl)pyrimidine + 5'-Deoxyadenosine + L-Methionine + Formate + CO (R03472, EC 4.1.99.17). Catalysed by phosphomethylpyrimidine synthase: thiC (MARIT_1647).
7) 4-Amino-2-methyl-5-(phosphooxymethyl)pyrimidine => 4-Amino-5-hydroxymethyl-2-methylpyrimidine diphosphate. ATP + 4-Amino-2-methyl-5-(phosphooxymethyl)pyrimidine <=> ADP + 4-Amino-5-hydroxymethyl-2-methylpyrimidine diphosphate (R04509, EC 2.7.4.7). Catalysed by hydroxymethylpyrimidine/phosphomethylpyrimidine kinase: MARIT_1645.
8) 4-Amino-5-hydroxymethyl-2-methylpyrimidine diphosphate + 2-(2-Carboxy-4-methylthiazol-5-yl)ethyl phosphate => Thiamin monophosphate. 4-Amino-5-hydroxymethyl-2-methylpyrimidine diphosphate + 2-(2-Carboxy-4-methylthiazol-5-yl)ethyl phosphate <=> Thiamin monophosphate + Diphosphate + CO2 (R10712, EC 2.5.1.3). Catalysed by thiamine-phosphate pyrophosphorylase: thiE (MARIT_1644), MARIT_1646.
9) Thiamin monophosphate => Thiamin diphosphate. ATP + Thiamin monophosphate <=> ADP + Thiamin diphosphate (R00617, EC 2.7.4.16). Catalysed by thiamine-monophosphate kinase: thiL (MARIT_3077).

De novo pyrimidine biosynthesis, glutamine (+ PRPP) => UMP (module M00051, partly present):
1) L-Glutamine => Carbamoyl phosphate. 2 ATP + L-Glutamine + HCO3- + H2O <=> 2 ADP + Orthophosphate + L-Glutamate + Carbamoyl phosphate (R00575, EC 6.3.5.5). Catalysed by carbamoyl-phosphate synthase large subunit: carB (MARIT_1901), MARIT_2528; carbamoyl-phosphate synthase small subunit: carA (MARIT_2342).
2) Carbamoyl phosphate => N-Carbamoyl-L-aspartate. Carbamoyl phosphate + L-Aspartate <=> Orthophosphate + N-Carbamoyl-L-aspartate (R01397, EC 2.1.3.2). Catalysed by aspartate carbamoyltransferase catalytic subunit: pyrB (MARIT_1422).
3) N-Carbamoyl-L-aspartate => (S)-Dihydroorotate. (S)-Dihydroorotate + H2O <=> N-Carbamoyl-L-aspartate (R01993, EC 3.5.2.3). Catalysed by dihydroorotase: pyrC (MARIT_2101), MARIT_3020.
4) (S)-Dihydroorotate => Orotate. (S)-Dihydroorotate + Quinone <=> Orotate + Hydroquinone (R01868, EC 1.3.5.2). Catalysed by dihydroorotate dehydrogenase: pyrD (MARIT_1543).
5) Orotate + 5-Phospho-alpha-D-ribose 1-diphosphate => Orotidine 5'-phosphate. Orotidine 5'-phosphate + Diphosphate <=> Orotate + 5-Phospho-alpha-D-ribose 1-diphosphate (R01870, EC 2.4.2.10). Catalysed by orotate phosphoribosyltransferase: pyrE (MARIT_1076).
6) Orotidine 5'-phosphate => UMP. Orotidine 5'-phosphate <=> UMP + CO2 (R00965, EC 4.1.1.23). Catalysed by orotidine-5'-phosphate decarboxylase: pyrF (MARIT_2488).

Pimeloyl-ACP biosynthesis, BioC-BioH pathway, malonyl-ACP => pimeloyl-ACP (module M00572, partly present):
1) Malonyl-[acyl-carrier protein] => Malonyl-[acp] methyl ester. Reaction R09543. No gene is listed for this step.
2) Malonyl-[acp] methyl ester => 3-Ketoglutaryl-[acp] methyl ester. Malonyl-[acp] methyl ester + Malonyl-[acyl-carrier protein] <=> 3-Ketoglutaryl-[acp] methyl ester + CO2 + Acyl-carrier protein (R10115, EC 2.3.1.179). Catalysed by 3-oxoacyl-[acyl-carrier-protein] synthase II: fabF (MARIT_0335).
3) 3-Ketoglutaryl-[acp] methyl ester => 3-Hydroxyglutaryl-[acp] methyl ester. 3-Ketoglutaryl-[acp] methyl ester + NADPH + H+ <=> 3-Hydroxyglutaryl-[acp] methyl ester + NADP+ (R10116, EC 1.1.1.100). Catalysed by 3-oxoacyl-[acyl-carrier protein] reductase: MARIT_1048, fabG (MARIT_1639).
4) 3-Hydroxyglutaryl-[acp] methyl ester => Enoylglutaryl-[acp] methyl ester. Reaction R10117. No gene is listed for this step.
5) Enoylglutaryl-[acp] methyl ester => Glutaryl-[acp] methyl ester. Enoylglutaryl-[acp] methyl ester + NADPH + H+ <=> Glutaryl-[acp] methyl ester + NADP+ (R10118, EC 1.3.1.10). Catalysed by enoyl-[acyl-carrier protein] reductase I: fabI (MARIT_1864).
6) Glutaryl-[acp] methyl ester => 3-Ketopimeloyl-[acp] methyl ester. Glutaryl-[acp] methyl ester + Malonyl-[acyl-carrier protein] <=> 3-Ketopimeloyl-[acp] methyl ester + CO2 + Acyl-carrier protein (R10119, EC 2.3.1.179). Catalysed by 3-oxoacyl-[acyl-carrier-protein] synthase II: fabF.
7) 3-Ketopimeloyl-[acp] methyl ester => 3-Hydroxypimeloyl-[acp] methyl ester. 3-Ketopimeloyl-[acp] methyl ester + NADPH + H+ <=> 3-Hydroxypimeloyl-[acp] methyl ester + NADP+ (R10120, EC 1.1.1.100). Catalysed by 3-oxoacyl-[acyl-carrier protein] reductase: MARIT_1048, fabG.
8) 3-Hydroxypimeloyl-[acp] methyl ester => Enoylpimeloyl-[acp] methyl ester. Reaction R10121. No gene is listed for this step.
9) Enoylpimeloyl-[acp] methyl ester => Pimeloyl-[acyl-carrier protein] methyl ester. Enoylpimeloyl-[acp] methyl ester + NADPH + H+ <=> Pimeloyl-[acyl-carrier protein] methyl ester + NADP+ (R10122, EC 1.3.1.10). Catalysed by enoyl-[acyl-carrier protein] reductase I: fabI.
10) Pimeloyl-[acyl-carrier protein] methyl ester => Pimeloyl-[acyl-carrier protein]. Reaction R09725. No gene is listed for this step.

Pantothenate biosynthesis, valine/L-aspartate => pantothenate (module M00119, partly present):
1) L-Valine <=> 3-Methyl-2-oxobutanoic acid. L-Valine + 2-Oxoglutarate <=> 3-Methyl-2-oxobutanoic acid + L-Glutamate (R01214, EC 2.6.1.42). Catalysed by branched-chain amino acid aminotransferase: ilvE (MARIT_0632), MARIT_1303.
2) 3-Methyl-2-oxobutanoic acid => 2-Dehydropantoate. 5,10-Methylenetetrahydrofolate + 3-Methyl-2-oxobutanoic acid + H2O <=> Tetrahydrofolate + 2-Dehydropantoate (R01226, EC 2.1.2.11). Catalysed by 3-methyl-2-oxobutanoate hydroxymethyltransferase: panB (MARIT_3085).
3) 2-Dehydropantoate => (R)-Pantoate. Reaction R02472. No gene is listed for this step.
4) New starting compound: L-Aspartate => beta-Alanine. L-Aspartate <=> beta-Alanine + CO2 (R00489, EC 4.1.1.11). Catalysed by aspartate 1-decarboxylase: panD (MARIT_0279).
5) (R)-Pantoate + beta-Alanine => Pantothenate. ATP + (R)-Pantoate + beta-Alanine <=> AMP + Diphosphate + Pantothenate (R02473, EC 6.3.2.1). Catalysed by pantoate--beta-alanine ligase: panC (MARIT_0278).

Molybdenum cofactor biosynthesis, GTP => molybdenum cofactor (module M00880, partly present):
1) GTP => (8S)-3',8-Cyclo-7,8-dihydroguanosine 5'-triphosphate. GTP + S-Adenosyl-L-methionine + Reduced acceptor <=> (8S)-3',8-Cyclo-7,8-dihydroguanosine 5'-triphosphate + 5'-Deoxyadenosine + L-Methionine + Acceptor (R09394, EC 4.1.99.22). Catalysed by GTP 3',8-cyclase: moaA (MARIT_0110).
2) (8S)-3',8-Cyclo-7,8-dihydroguanosine 5'-triphosphate => Precursor Z. (8S)-3',8-Cyclo-7,8-dihydroguanosine 5'-triphosphate + H2O <=> Precursor Z + Diphosphate (R11372, EC 4.6.1.17). Catalysed by cyclic pyranopterin monophosphate synthase: moaC (MARIT_0108).
3) Precursor Z => Molybdopterin. Precursor Z + 2 Thiocarboxy-[sulfur-carrier protein] <=> Molybdopterin + 2 Sulfur-carrier protein (R09395, EC 2.8.1.12). Catalysed by molybdopterin synthase catalytic subunit: moaE (MARIT_3101).
4) Molybdopterin => Adenylated molybdopterin. Reaction R09726. No gene is listed for this step.
5) Adenylated molybdopterin => Molybdoenzyme molybdenum cofactor. Adenylated molybdopterin + Molybdate <=> Molybdoenzyme molybdenum cofactor + AMP + H2O (R09735, EC 2.10.1.1). Catalysed by molybdopterin molybdotransferase: moeA (MARIT_0109).

Further reactions:
* 2-Methoxy-6-all-trans-polyprenyl-1,4-benzoquinol => 5-Methoxy-2-methyl-3-(all-trans-polyprenyl)benzene-1,4-diol. S-Adenosyl-L-methionine + 2-Methoxy-6-all-trans-polyprenyl-1,4-benzoquinol <=> S-Adenosyl-L-homocysteine + 5-Methoxy-2-methyl-3-(all-trans-polyprenyl)benzene-1,4-diol (R09737, EC 2.1.1.201). Catalysed by demethylmenaquinone methyltransferase / 2-methoxy-6-polyprenyl-1,4-benzoquinol methylase: ubiE.
* Cob(II)yrinate a,c diamide => Adenosyl cobyrinate a,c diamide. 2 ATP + 2 Cob(II)yrinate a,c diamide + [Reduced NADPH---hemoprotein reductase] <=> 2 Triphosphate + 2 Adenosyl cobyrinate a,c diamide + [Oxidized NADPH---hemoprotein reductase] (R12184, EC 2.5.1.17). Catalysed by cob(I)alamin adenosyltransferase: yvqK (MARIT_1893).
* Coproporphyrin III => Fe-coproporphyrin III. Fe-coproporphyrin III + 2 H+ <=> Coproporphyrin III + Fe2+ (R11329, EC 4.99.1.9). Catalysed by protoporphyrin/coproporphyrin ferrochelatase: hemH.
* Glycine => Iminoglycine. Glycine + Oxygen <=> Iminoglycine + Hydrogen peroxide (R07463, EC 1.4.3.19). Catalysed by glycine oxidase: MARIT_0758.
* D-Fructose 6-phosphate => D-Mannose 6-phosphate. D-Mannose 6-phosphate <=> D-Fructose 6-phosphate (R00772, EC 5.3.1.8). Catalysed by mannose-6-phosphate isomerase: manA (MARIT_1224), MARIT_1795.
* UDP-glucose => UDP-glucuronate. UDP-glucose + H2O + 2 NAD+ <=> UDP-glucuronate + 2 NADH + 2 H+ (R00286, EC 1.1.1.22). Catalysed by UDPglucose 6-dehydrogenase: udg (MARIT_2535).
* 2-Oxo-3-hydroxy-4-phosphobutanoate <=> O-Phospho-4-hydroxy-L-threonine. O-Phospho-4-hydroxy-L-threonine + 2-Oxoglutarate <=> 2-Oxo-3-hydroxy-4-phosphobutanoate + L-Glutamate (R05085, EC 2.6.1.52). Catalysed by phosphoserine aminotransferase: serC (MARIT_1454).
* 3-Amino-2-oxopropyl phosphate => Pyridoxine phosphate. 3-Amino-2-oxopropyl phosphate + 1-Deoxy-D-xylulose 5-phosphate <=> Pyridoxine phosphate + Orthophosphate + 2 H2O (R05838, EC 2.6.99.2). Catalysed by pyridoxine 5-phosphate synthase: pdxJ (MARIT_2664).
* Pyridoxine phosphate => Pyridoxal phosphate. Pyridoxine phosphate + Oxygen <=> Hydrogen peroxide + Pyridoxal phosphate (R00278, EC 1.4.3.5). Catalysed by pyridoxamine 5'-phosphate oxidase: pdxH (MARIT_2323).
* Thiamine => Thiamin diphosphate. ATP + Thiamine <=> AMP + Thiamin diphosphate (R00619, EC 2.7.6.2). Catalysed by thiamine pyrophosphokinase: MARIT_2597.
* 3-Aminopropanal => beta-Alanine. 3-Aminopropanal + NAD+ + H2O <=> beta-Alanine + NADH + H+ (R00904, EC 1.2.1.3). Catalysed by aldehyde dehydrogenase (NAD+): aldH (MARIT_0525).
* 8-Amino-7-(carboxyamino)nonanoate => Dethiobiotin. 8-Amino-7-(carboxyamino)nonanoate + ATP <=> Dethiobiotin + ADP + Orthophosphate (R12934, EC 6.3.3.3). Catalysed by dethiobiotin synthetase: bioD.
* Chorismate => 4-Amino-4-deoxychorismate. Chorismate + L-Glutamine <=> 4-Amino-4-deoxychorismate + L-Glutamate (R01716, EC 2.6.1.85). Catalysed by para-aminobenzoate synthetase component I: pabB (MARIT_2858).
* Heme => Heme O. Heme + H2O + trans,trans-Farnesyl diphosphate <=> Heme O + Diphosphate (R07411, EC 2.5.1.141). Catalysed by heme o synthase: ctaB (MARIT_0318).
* Heme O => Heme A. Heme O + H2O + 2 Acceptor <=> Heme A + 2 Reduced acceptor (R07412, EC 1.17.99.9). Catalysed by heme a synthase: ctaA (MARIT_0119).
* GTP => 7,8-Dihydroneopterin 3'-triphosphate. GTP + H2O <=> 7,8-Dihydroneopterin 3'-triphosphate + Formate (R00424, EC 3.5.4.16). Catalysed by GTP cyclohydrolase IA: folE (MARIT_2221).
* 7,8-Dihydroneopterin 3'-triphosphate => 6-Pyruvoyltetrahydropterin. 7,8-Dihydroneopterin 3'-triphosphate <=> 6-Pyruvoyltetrahydropterin + Triphosphate (R04286, EC 4.2.3.12). Catalysed by 6-pyruvoyltetrahydropterin/6-carboxytetrahydropterin synthase: MARIT_0069, MARIT_1223.
* 4-Methyl-5-(2-phosphooxyethyl)thiazole + 4-Amino-5-hydroxymethyl-2-methylpyrimidine diphosphate => Thiamin monophosphate. 4-Amino-5-hydroxymethyl-2-methylpyrimidine diphosphate + 4-Methyl-5-(2-phosphooxyethyl)thiazole <=> Diphosphate + Thiamin monophosphate (R03223, EC 2.5.1.3). Catalysed by thiamine-phosphate pyrophosphorylase: thiE, MARIT_1646.
* NAD+ => NADP+. ATP + NAD+ <=> ADP + NADP+ (R00104, EC 2.7.1.23). Catalysed by NAD+ kinase: ppnK (MARIT_2666).
* Dihydrofolate <=> Folate. Dihydrofolate + NAD+ <=> Folate + NADH + H+ (R02235, EC 1.5.1.3). Catalysed by dihydrofolate reductase: dfrA.
* Folate => Tetrahydrofolate. Tetrahydrofolate + 2 NAD+ <=> Folate + 2 NADH + 2 H+ (R00937, EC 1.5.1.3). Catalysed by dihydrofolate reductase: dfrA.
* Tetrahydrofolate <=> THF-L-glutamate. ATP + Tetrahydrofolate + L-Glutamate <=> ADP + Orthophosphate + THF-L-glutamate (R00942, EC 6.3.2.17). Catalysed by dihydrofolate synthase / folylpolyglutamate synthase: folC.
* Folate => Tetrahydrofolate. Tetrahydrofolate + 2 NADP+ <=> Folate + 2 NADPH + 2 H+ (R00940, EC 1.5.1.3). Catalysed by dihydrofolate reductase: dfrA.
* Dihydrofolate <=> Folate. Dihydrofolate + NADP+ <=> Folate + NADPH + H+ (R02236, EC 1.5.1.3). Catalysed by dihydrofolate reductase: dfrA.
* 4-Amino-5-hydroxymethyl-2-methylpyrimidine => 4-Amino-2-methyl-5-(phosphooxymethyl)pyrimidine. ATP + 4-Amino-5-hydroxymethyl-2-methylpyrimidine <=> ADP + 4-Amino-2-methyl-5-(phosphooxymethyl)pyrimidine (R03471, EC 2.7.1.49). Catalysed by hydroxymethylpyrimidine/phosphomethylpyrimidine kinase: MARIT_1645.
* Enzyme N6-(dihydrolipoyl)lysine <=> Enzyme N6-(lipoyl)lysine. Enzyme N6-(dihydrolipoyl)lysine + NAD+ <=> Enzyme N6-(lipoyl)lysine + NADH + H+ (R07618, EC 1.8.1.4). Catalysed by dihydrolipoyl dehydrogenase: lpd (MARIT_0782), lpdA (MARIT_2062).
* L-Methionine => S-Adenosyl-L-methionine. Orthophosphate + Diphosphate + S-Adenosyl-L-methionine <=> ATP + L-Methionine + H2O (R00177, EC 2.5.1.6). Catalysed by S-adenosylmethionine synthetase: metK (MARIT_2599).
* Cob(I)alamin => Cobamide coenzyme. ATP + Cob(I)alamin <=> Triphosphate + Cobamide coenzyme (R01492, EC 2.5.1.17). Catalysed by cob(I)alamin adenosyltransferase: yvqK.
* 3-(4-Hydroxyphenyl)pyruvate => Homogentisate. 3-(4-Hydroxyphenyl)pyruvate + Oxygen <=> Homogentisate + CO2 (R02521, EC 1.13.11.27). Catalysed by 4-hydroxyphenylpyruvate dioxygenase: hpd (MARIT_0187).
* L-Cysteine => [Enzyme]-S-sulfanylcysteine. [Enzyme]-cysteine + L-Cysteine <=> [Enzyme]-S-sulfanylcysteine + L-Alanine (R07460, EC 2.8.1.7). Catalysed by cysteine desulfurase: MARIT_1202, MARIT_1291.
* 7,8-Dihydrobiopterin => Tetrahydrobiopterin. Tetrahydrobiopterin + NADP+ <=> 7,8-Dihydrobiopterin + NADPH + H+ (R11765, EC 1.5.1.3). Catalysed by dihydrofolate reductase: dfrA.
* THF-polyglutamate <=> THF-polyglutamate. ATP + THF-polyglutamate(n) + L-Glutamate <=> ADP + Orthophosphate + THF-polyglutamate(n+1) (R04241, EC 6.3.2.17). Catalysed by dihydrofolate synthase / folylpolyglutamate synthase: folC.

Modules complete in this genome:
* Adenine ribonucleotide biosynthesis, IMP => ADP,ATP (M00049)
* Pyrimidine ribonucleotide biosynthesis, UMP => UDP/UTP,CDP/CTP (M00052)
* C1-unit interconversion, prokaryotes (M00140)
* Coenzyme A biosynthesis, pantothenate => CoA (M00120)
* Heme biosynthesis, plants and bacteria, glutamate => heme (M00121)
* Biotin biosynthesis, pimeloyl-ACP/CoA => biotin (M00123)
* Lipoic acid biosynthesis, plants and bacteria, octanoyl-ACP => dihydrolipoyl-E2/H (M00881)
